Pathway: Microbial metabolism in diverse environments - Phalaenopsis equestris (part 2 of 2)
KEGG pathway peq01120
Organism: Phalaenopsis equestris (Eukaryotes > Plants > Monocots > Orchid family)
Derived from the reference map by orthology, which does not show that the pathway is active here.

[Further reactions]
  L-Glutamate <=> 4-Aminobutanoate. L-Glutamate <=> 4-Aminobutanoate + CO2 (R00261, EC 4.1.1.15). Catalysed by glutamate decarboxylase: 110021898, 110022221, 110022223.
  4-Aminobutanoate <=> Succinate semialdehyde. 4-Aminobutanoate + Pyruvate <=> Succinate semialdehyde + L-Alanine (R10178, EC 2.6.1.96). Catalysed by 4-aminobutyrate---pyruvate transaminase: 110020253.
  L-Glutamate <=> L-Glutamyl-tRNA(Glu). tRNA(Glu) + L-Glutamate + ATP <=> L-Glutamyl-tRNA(Glu) + Diphosphate + AMP (R05578, EC 6.1.1.17). Catalysed by glutamyl-tRNA synthetase: 110021712, 110031638.
  L-Glutamyl-tRNA(Glu) <=> (S)-4-Amino-5-oxopentanoate. L-Glutamyl-tRNA(Glu) + NADPH + H+ <=> (S)-4-Amino-5-oxopentanoate + tRNA(Glu) + NADP+ (R04109, EC 1.2.1.70). Catalysed by glutamyl-tRNA reductase: 110027674.
  (S)-4-Amino-5-oxopentanoate <=> 5-Aminolevulinate. 5-Aminolevulinate <=> (S)-4-Amino-5-oxopentanoate (R02272, EC 5.4.3.8). Catalysed by glutamate-1-semialdehyde 2,1-aminomutase: 110031912.
  5-Aminolevulinate <=> Porphobilinogen. 2 5-Aminolevulinate <=> Porphobilinogen + 2 H2O (R00036, EC 4.2.1.24). Catalysed by porphobilinogen synthase: 110024717.
  Porphobilinogen <=> Hydroxymethylbilane. 4 Porphobilinogen + H2O <=> Hydroxymethylbilane + 4 Ammonia (R00084, EC 2.5.1.61). Catalysed by hydroxymethylbilane synthase: 110039234.
  Hydroxymethylbilane <=> Uroporphyrinogen III. Hydroxymethylbilane <=> Uroporphyrinogen III + H2O (R03165, EC 4.2.1.75). Catalysed by uroporphyrinogen-III synthase: 110026630.
  Uroporphyrinogen III <=> Precorrin 2. 2 S-Adenosyl-L-methionine + Uroporphyrinogen III <=> 2 S-Adenosyl-L-homocysteine + Precorrin 2 (R03194, EC 2.1.1.107). Catalysed by uroporphyrin-III C-methyltransferase: 110022862, 110026562.
  Isocitrate <=> Glyoxylate. Isocitrate <=> Succinate + Glyoxylate (R00479, EC 4.1.3.1). Catalysed by isocitrate/methylisocitrate lyase: 110020228.
  Isocitrate <=> 2-Oxoglutarate. Isocitrate + NAD+ <=> 2-Oxoglutarate + CO2 + NADH + H+ (R00709, EC 1.1.1.41). Catalysed by isocitrate dehydrogenase (NAD+): 110019415, 110032943, 110039103.
  3-Phospho-D-glycerate <=> 3-Phosphonooxypyruvate. 3-Phospho-D-glycerate + NAD+ <=> 3-Phosphonooxypyruvate + NADH + H+ (R01513, EC 1.1.1.95). Catalysed by D-3-phosphoglycerate dehydrogenase / 2-oxoglutarate reductase: 110032546, 110039453.
  D-Glyceraldehyde 3-phosphate <=> 3-Phospho-D-glycerate. D-Glyceraldehyde 3-phosphate + NADP+ + H2O <=> 3-Phospho-D-glycerate + NADPH + H+ (R01058, EC 1.2.1.9). Catalysed by glyceraldehyde-3-phosphate dehydrogenase (NADP+): 110023429.
  D-Fructose 6-phosphate <=> D-Fructose 1,6-bisphosphate. Diphosphate + D-Fructose 6-phosphate <=> Orthophosphate + D-Fructose 1,6-bisphosphate (R00764, EC 2.7.1.90). Catalysed by diphosphate-dependent phosphofructokinase: 110027033, 110031632, 110036627, 110037096.
  D-Ribose 5-phosphate <=> 5-Phospho-alpha-D-ribose 1-diphosphate. ATP + D-Ribose 5-phosphate <=> AMP + 5-Phospho-alpha-D-ribose 1-diphosphate (R01049, EC 2.7.6.1). Catalysed by ribose-phosphate pyrophosphokinase: 110030049.
  Delta1-Piperideine-2-carboxylate <=> L-Pipecolate. L-Pipecolate + NAD+ <=> Delta1-Piperideine-2-carboxylate + NADH + H+ (R02201, EC 1.5.1.1). Catalysed by 1-piperideine-2-carboxylate/1-pyrroline-2-carboxylate reductase [NAD(P)H]: 110038165.
  L-Pipecolate <=> (S)-2,3,4,5-Tetrahydropyridine-2-carboxylate. L-Pipecolate + Oxygen <=> (S)-2,3,4,5-Tetrahydropyridine-2-carboxylate + Hydrogen peroxide (R02204, EC 1.5.3.7). Catalysed by sarcosine oxidase / L-pipecolate oxidase: 110023487, 110030619.
  L-2-Aminoadipate 6-semialdehyde <=> L-2-Aminoadipate. L-2-Aminoadipate 6-semialdehyde + NAD+ + H2O <=> L-2-Aminoadipate + NADH + H+ (R03102, EC 1.2.1.31). Catalysed by aldehyde dehydrogenase family 7 member A1: 110026035.
  L-2-Aminoadipate 6-semialdehyde <=> L-2-Aminoadipate. L-2-Aminoadipate 6-semialdehyde + NADP+ + H2O <=> L-2-Aminoadipate + NADPH + H+ (R03103, EC 1.2.1.31). Catalysed by aldehyde dehydrogenase family 7 member A1: 110026035.
  L-Serine <=> O-Acetyl-L-serine. L-Serine + Acetyl-CoA <=> O-Acetyl-L-serine + CoA (R00586, EC 2.3.1.30). Catalysed by serine O-acetyltransferase: 110027526, 110031619, 110036339.
  Hydrogen sulfide + O-Acetyl-L-serine <=> Acetate + L-Cysteine. O-Acetyl-L-serine + Hydrogen sulfide <=> L-Cysteine + Acetate (R00897, EC 2.5.1.47). Catalysed by cysteine synthase: 110029676, 110030706, 110031987, 110033761; L-3-cyanoalanine synthase/ cysteine synthase: 110025102.
  L-Serine <=> 5,10-Methylenetetrahydromethanopterin. L-Serine + 5,6,7,8-Tetrahydromethanopterin <=> 5,10-Methylenetetrahydromethanopterin + Glycine + H2O (R09099, EC 2.1.2.1). Catalysed by glycine hydroxymethyltransferase: 110018217, 110020284, 110030505, 110033632.
  2-Phospho-D-glycerate <=> 3-Phospho-D-glycerate (R01518, EC 5.4.2.11, 5.4.2.12). Catalysed by 2,3-bisphosphoglycerate-independent phosphoglycerate mutase: 110032367; 2,3-bisphosphoglycerate-dependent phosphoglycerate mutase: 110021442.
  alpha-D-Glucose 6-phosphate <=> beta-D-Fructose 6-phosphate (R02740, EC 5.3.1.9). Catalysed by glucose-6-phosphate isomerase: 110031398, 110037020.
  Homogentisate <=> 4-Maleylacetoacetate. Homogentisate + Oxygen <=> 4-Maleylacetoacetate (R02519, EC 1.13.11.5). Catalysed by homogentisate 1,2-dioxygenase: 110033331.
  4-Maleylacetoacetate <=> 4-Fumarylacetoacetate (R03181, EC 5.2.1.2). Catalysed by maleylacetoacetate isomerase: 110027412.
  3-Fumarylpyruvate <=> Fumarate + Pyruvate. 3-Fumarylpyruvate + H2O <=> Fumarate + Pyruvate (R01085, EC 3.7.1.5). Catalysed by acylpyruvate hydrolase: 110026719.
  Formate <=> CO2. Formate + NAD+ <=> H+ + CO2 + NADH (R00519, EC 1.17.1.9). Catalysed by formate dehydrogenase: 110019239, 110019670.
  S-(Hydroxymethyl)glutathione <=> S-Formylglutathione. S-(Hydroxymethyl)glutathione + NAD+ <=> S-Formylglutathione + NADH + H+ (R06983, EC 1.1.1.284). Catalysed by S-(hydroxymethyl)glutathione dehydrogenase / alcohol dehydrogenase: 110023748, 110026025, 110036956.
  S-Formylglutathione <=> Formate. S-Formylglutathione + H2O <=> Formate + Glutathione (R00527, EC 3.1.2.12). Catalysed by S-formylglutathione hydrolase: 110019130.
  D-Gluconic acid <=> 6-Phospho-D-gluconate. ATP + D-Gluconic acid <=> ADP + 6-Phospho-D-gluconate (R01737, EC 2.7.1.12). Catalysed by gluconokinase: 110025691.
  L-Aspartate 4-semialdehyde <=> (2S,4S)-4-Hydroxy-2,3,4,5-tetrahydrodipicolinate. L-Aspartate 4-semialdehyde + Pyruvate <=> (2S,4S)-4-Hydroxy-2,3,4,5-tetrahydrodipicolinate + H2O (R10147, EC 4.3.3.7). Catalysed by 4-hydroxy-tetrahydrodipicolinate synthase: 110029096.
  Xanthine <=> Urate. Xanthine + NAD+ + H2O <=> Urate + NADH + H+ (R02103, EC 1.17.1.4). Catalysed by xanthine dehydrogenase/oxidase: 110018507.
  Urate <=> 5-Hydroxyisourate. Urate + Oxygen + H2O <=> 5-Hydroxyisourate + Hydrogen peroxide (R02106, EC 1.7.3.3). Catalysed by urate oxidase: 110022445.
  (S)-Allantoin <=> Allantoate. (S)-Allantoin + H2O <=> Allantoate (R02425, EC 3.5.2.5). Catalysed by allantoinase: 110022665.
  Urea <=> HCO3- + Ammonia. Urea + 2 H2O <=> HCO3- + 2 Ammonia (R13420, EC 3.5.1.5). Catalysed by urease: 110035751.
  Ammonia <=> L-Glutamine. ATP + L-Glutamate + Ammonia <=> ADP + Orthophosphate + L-Glutamine (R00253, EC 6.3.1.2). Catalysed by glutamine synthetase: 110021868, 110021870, 110027426, 110029953.
  (S)-Ureidoglycolate <=> Ammonia + CO2. (S)-Ureidoglycolate + H2O <=> Glyoxylate + 2 Ammonia + CO2 (R00469, EC 3.5.1.116). Catalysed by ureidoglycolate amidohydrolase: 110023307.
  Allantoate <=> (S)-Ureidoglycine. Allantoate + H2O <=> (S)-Ureidoglycine + Ammonia + CO2 (R02423, EC 3.5.3.9). Catalysed by allantoate deiminase: 110036272.
  (S)-Ureidoglycine <=> (S)-Ureidoglycolate. (S)-Ureidoglycine + H2O <=> (S)-Ureidoglycolate + Ammonia (R05554, EC 3.5.3.26). Catalysed by (S)-ureidoglycine aminohydrolase: 110028631, 110028632.
  1,3,7-Trimethyluric acid <=> 3,6,8-Trimethylallantoin. 1,3,7-Trimethyluric acid + Oxygen + 2 H2O <=> 3,6,8-Trimethylallantoin + CO2 + Hydrogen peroxide (R07981, EC 1.7.3.3). Catalysed by urate oxidase: 110022445.
  Acrylic acid <=> Acrylamide. Acrylic acid + Ammonia <=> Acrylamide + H2O (R05551, EC 3.5.1.4). Catalysed by amidase: 110022052, 110024931, 110025239, 110027130, 110029358, 110029359, 110029361, 110029367, 110032201, 110037660, 110038739.
  Sulfate <=> Adenylyl sulfate. ADP + Sulfate <=> Orthophosphate + Adenylyl sulfate (R00530, EC 2.7.7.5). Catalysed by sulfate adenylyltransferase (ADP) / adenylylsulfatase: 110027067.
  3'-Phosphoadenylyl sulfate <=> Adenylyl sulfate. 3'-Phosphoadenylyl sulfate + H2O <=> Adenylyl sulfate + Orthophosphate (R00508, EC 3.1.3.7). Catalysed by 3'(2'), 5'-bisphosphate nucleotidase: 110022148; 3'(2'), 5'-bisphosphate nucleotidase / inositol polyphosphate 1-phosphatase: 110039533.
  Sulfite <=> Sulfate. Sulfite + Oxygen + H2O <=> Sulfate + Hydrogen peroxide (R00533, EC 1.8.3.1). Catalysed by sulfite oxidase: 110024838.
  Sulfite <=> Adenylyl sulfate. AMP + Sulfite + Glutathione disulfide <=> Adenylyl sulfate + 2 Glutathione (R05717, EC 1.8.4.9). Catalysed by adenylyl-sulfate reductase (glutathione): 110030804.
  O-Succinyl-L-homoserine + Hydrogen sulfide <=> L-Homocysteine + Succinate (R01288, EC 2.5.1.48). Catalysed by cystathionine gamma-synthase: 110039508.
  S-Sulfanylglutathione <=> Sulfite. S-Sulfanylglutathione + Oxygen + H2O <=> Glutathione + Sulfite (R08678, EC 1.13.11.18). Catalysed by sulfur dioxygenase: 110018701, 110024801.
  Methanethiol <=> Hydrogen sulfide. Methanethiol + Oxygen + H2O <=> Hydrogen sulfide + Formaldehyde + Hydrogen peroxide (R01851, EC 1.8.3.4). Catalysed by methanethiol oxidase: 110017982, 110032770.
  Thiosulfate <=> Sulfite. Thiosulfate + Cyanide ion <=> Sulfite + Thiocyanate (R01931, EC 2.8.1.1). Catalysed by thiosulfate/3-mercaptopyruvate sulfurtransferase: 110022179.
  D-Glucose 1-phosphate <=> UDP-glucose. UTP + D-Glucose 1-phosphate <=> Diphosphate + UDP-glucose (R00289, EC 2.7.7.64, 2.7.7.9). Catalysed by UTP--glucose-1-phosphate uridylyltransferase: 110036747; UDP-sugar pyrophosphorylase: 110033390.
  UDP-glucose <=> UDP-glucuronate. UDP-glucose + H2O + 2 NAD+ <=> UDP-glucuronate + 2 NADH + 2 H+ (R00286, EC 1.1.1.22). Catalysed by UDPglucose 6-dehydrogenase: 110035151, 110035730.
  O-Phospho-L-serine <=> L-Serine. O-Phospho-L-serine + H2O <=> L-Serine + Orthophosphate (R00582, EC 3.1.3.3). Catalysed by phosphoserine phosphatase: 110024206.
  Ethanol <=> Acetaldehyde. Ethanol + NADP+ <=> Acetaldehyde + NADPH + H+ (R00746, EC 1.1.1.2). Catalysed by alcohol dehydrogenase (NADP+): 110018228, 110029298, 110030371, 110030372.
  Ethanol <=> Acetaldehyde. Ethanol + NAD+ <=> Acetaldehyde + NADH + H+ (R00754, EC 1.1.1.1). Catalysed by S-(hydroxymethyl)glutathione dehydrogenase / alcohol dehydrogenase: 110023748, 110026025, 110036956; alcohol dehydrogenase class-P: 110019013, 110021903, 110030037, 110030294, 110032641, 110036187, 110037887.
  D-Fructose 1-phosphate <=> Glycerone phosphate. D-Fructose 1-phosphate <=> Glycerone phosphate + D-Glyceraldehyde (R02568, EC 4.1.2.13). Catalysed by fructose-bisphosphate aldolase, class I: 110022438, 110022441, 110026899, 110027765, 110028335.
  alpha-D-Glucose <=> beta-D-Glucose (R01602, EC 5.1.3.3). Catalysed by aldose 1-epimerase: 110022484, 110025040, 110031033.
  beta-D-Glucose <=> beta-D-Glucose 6-phosphate. ATP + beta-D-Glucose <=> ADP + beta-D-Glucose 6-phosphate (R01600, EC 2.7.1.1). Catalysed by hexokinase: 110018343, 110021152, 110034018.
  alpha-D-Glucose <=> alpha-D-Glucose 6-phosphate. ATP + alpha-D-Glucose <=> ADP + alpha-D-Glucose 6-phosphate (R01786, EC 2.7.1.1). Catalysed by hexokinase: 110018343, 110021152, 110034018.
  D-Glucose 1-phosphate <=> alpha-D-Glucose 6-phosphate (R00959, EC 5.4.2.2). Catalysed by phosphoglucomutase: 110026286, 110028533.
  Benzoyl phosphate <=> Benzoate. Benzoyl phosphate + H2O <=> Benzoate + Orthophosphate (R01421, EC 3.6.1.7). Catalysed by acylphosphatase: 110019544, 110026384.
  D-Glucuronate <=> D-Glucuronate 1-phosphate. ATP + D-Glucuronate <=> ADP + D-Glucuronate 1-phosphate (R01476, EC 2.7.1.43). Catalysed by glucuronokinase: 110037504.
  D-Glucuronate 1-phosphate <=> UDP-glucuronate. UTP + D-Glucuronate 1-phosphate <=> Diphosphate + UDP-glucuronate (R01381, EC 2.7.7.64). Catalysed by UDP-sugar pyrophosphorylase: 110033390.
  Pyridoxine <=> Pyridoxal. Pyridoxine + NADP+ <=> Pyridoxal + NADPH + H+ (R01708, EC 1.1.1.65). Catalysed by pyridoxine 4-dehydrogenase: 110036959.
  Pyridoxamine <=> Pyridoxal. Pyridoxamine + H2O + Oxygen <=> Pyridoxal + Ammonia + Hydrogen peroxide (R01710, EC 1.4.3.5). Catalysed by pyridoxamine 5'-phosphate oxidase: 110028239; pyridoxal 5'-phosphate synthase / NAD(P)H-hydrate epimerase: 110029011.
  Pyridoxine <=> Pyridoxal. Pyridoxine + Oxygen <=> Pyridoxal + Hydrogen peroxide (R01711, EC 1.4.3.5). Catalysed by pyridoxamine 5'-phosphate oxidase: 110028239; pyridoxal 5'-phosphate synthase / NAD(P)H-hydrate epimerase: 110029011.
  L-Homoserine <=> O-Phospho-L-homoserine. ATP + L-Homoserine <=> ADP + O-Phospho-L-homoserine (R01771, EC 2.7.1.39). Catalysed by homoserine kinase: 110024498.
  O-Phospho-L-homoserine <=> L-Threonine. O-Phospho-L-homoserine + H2O <=> L-Threonine + Orthophosphate (R01466, EC 4.2.3.1). Catalysed by threonine synthase: 110026949.
  L-Threonine <=> Glycine. L-Threonine <=> Glycine + Acetaldehyde (R00751, EC 4.1.2.48). Catalysed by threonine aldolase: 110027694.
  L-Homoserine <=> L-Aspartate 4-semialdehyde. L-Homoserine + NAD+ <=> L-Aspartate 4-semialdehyde + NADH + H+ (R01773, EC 1.1.1.3). Catalysed by homoserine dehydrogenase: 110036203; bifunctional aspartokinase / homoserine dehydrogenase 1: 110031494.
  L-Homoserine <=> L-Aspartate 4-semialdehyde. L-Homoserine + NADP+ <=> L-Aspartate 4-semialdehyde + NADPH + H+ (R01775, EC 1.1.1.3). Catalysed by homoserine dehydrogenase: 110036203; bifunctional aspartokinase / homoserine dehydrogenase 1: 110031494.
  Pectin <=> Pectate. Pectin + n H2O <=> n Methanol + Pectate (R02362, EC 3.1.1.11). Catalysed by pectinesterase: 110021181, 110022487, 110022784, 110025484, 110027198, 110027208, 110028435, 110029013, 110029424, 110030249, 110033483, 110033486, 110033510, 110034957, 110039280, 110039337.
  Pectate <=> Digalacturonate. Pectate + H2O <=> Digalacturonate + Pectate (R02360, EC 3.2.1.15). Catalysed by polygalacturonase: 110018369, 110020880, 110022155, 110024411, 110025876, 110027454, 110028440, 110028819, 110029251, 110036028, 110037169, 110037203.
  Digalacturonate <=> D-Galacturonate. Digalacturonate + H2O <=> 2 D-Galacturonate (R07413, EC 3.2.1.67). Catalysed by galacturan 1,4-alpha-galacturonidase: 110018611, 110023987, 110028130, 110039290.
  Pectate <=> 4-(4-Deoxy-alpha-D-gluc-4-enuronosyl)-D-galacturonate. Pectate <=> 4-(4-Deoxy-alpha-D-gluc-4-enuronosyl)-D-galacturonate + Pectate (R02361, EC 4.2.2.2). Catalysed by pectate lyase: 110018751, 110018796, 110019265, 110021928, 110023991, 110026428, 110030481, 110031868, 110034645, 110037932, 110038239.
  (S)-Lactate <=> Pyruvate. (S)-Lactate + NAD+ <=> Pyruvate + NADH + H+ (R00703, EC 1.1.1.27). Catalysed by L-lactate dehydrogenase: 110036944.
  6-Hydroxyhexanoic acid <=> Adipate semialdehyde. 6-Hydroxyhexanoic acid + NADP+ <=> Adipate semialdehyde + NADPH + H+ (R05231, EC 1.1.1.2). Catalysed by alcohol dehydrogenase (NADP+): 110018228, 110029298, 110030371, 110030372.
  LL-2,6-Diaminoheptanedioate <=> meso-2,6-Diaminoheptanedioate (R02735, EC 5.1.1.7). Catalysed by diaminopimelate epimerase: 110024184.
  meso-2,6-Diaminoheptanedioate <=> L-Lysine. meso-2,6-Diaminoheptanedioate <=> L-Lysine + CO2 (R00451, EC 4.1.1.20). Catalysed by diaminopimelate decarboxylase: 110022732, 110026104.
  3-Hydroxy-3-(4-methylpent-3-en-1-yl)glutaryl-CoA <=> 7-Methyl-3-oxo-6-octenoyl-CoA. 3-Hydroxy-3-(4-methylpent-3-en-1-yl)glutaryl-CoA <=> 7-Methyl-3-oxo-6-octenoyl-CoA + Acetate (R08090, EC 4.1.3.4). Catalysed by hydroxymethylglutaryl-CoA lyase: 110023367, 110033516.
  (2E)-5-Methylhexa-2,4-dienoyl-CoA <=> 3-Hydroxy-5-methylhex-4-enoyl-CoA. (2E)-5-Methylhexa-2,4-dienoyl-CoA + H2O <=> 3-Hydroxy-5-methylhex-4-enoyl-CoA (R08093, EC 4.2.1.17). Catalysed by enoyl-CoA hydratase: 110019283.
  O-Phospho-L-serine <=> 3-Phosphonooxypyruvate. O-Phospho-L-serine + 2-Oxoglutarate <=> 3-Phosphonooxypyruvate + L-Glutamate (R04173, EC 2.6.1.52). Catalysed by phosphoserine aminotransferase: 110020618, 110025620.
  2,3,4,5-Tetrahydrodipicolinate <=> (2S,4S)-4-Hydroxy-2,3,4,5-tetrahydrodipicolinate. 2,3,4,5-Tetrahydrodipicolinate + NAD+ + H2O <=> (2S,4S)-4-Hydroxy-2,3,4,5-tetrahydrodipicolinate + NADH + H+ (R04198, EC 1.17.1.8). Catalysed by 4-hydroxy-tetrahydrodipicolinate reductase: 110020149, 110025241.
  2,3,4,5-Tetrahydrodipicolinate <=> (2S,4S)-4-Hydroxy-2,3,4,5-tetrahydrodipicolinate. 2,3,4,5-Tetrahydrodipicolinate + NADP+ + H2O <=> (2S,4S)-4-Hydroxy-2,3,4,5-tetrahydrodipicolinate + NADPH + H+ (R04199, EC 1.17.1.8). Catalysed by 4-hydroxy-tetrahydrodipicolinate reductase: 110020149, 110025241.
  Chloroacetaldehyde <=> Chloroacetic acid. Chloroacetaldehyde + NAD+ + H2O <=> Chloroacetic acid + NADH + H+ (R05286, EC 1.2.1.3). Catalysed by aldehyde dehydrogenase (NAD+): 110018174, 110030263, 110033053, 110033057, 110033634, 110038308.
  trans-3-Chloro-2-propene-1-ol <=> trans-3-Chloroallyl aldehyde. trans-3-Chloro-2-propene-1-ol + NAD+ <=> trans-3-Chloroallyl aldehyde + NADH + H+ (R05233, EC 1.1.1.1). Catalysed by S-(hydroxymethyl)glutathione dehydrogenase / alcohol dehydrogenase: 110023748, 110026025, 110036956.
  trans-3-Chloroallyl aldehyde <=> trans-3-Chloroacrylic acid. trans-3-Chloroallyl aldehyde + H2O <=> trans-3-Chloroacrylic acid + 2 H+ (R05237, EC 1.2.1.3). Catalysed by aldehyde dehydrogenase (NAD+): 110018174, 110030263, 110033053, 110033057, 110033634, 110038308.
  cis-3-Chloro-2-propene-1-ol <=> cis-3-Chloroallyl aldehyde. cis-3-Chloro-2-propene-1-ol + NAD+ <=> cis-3-Chloroallyl aldehyde + NADH + H+ (R05234, EC 1.1.1.1). Catalysed by S-(hydroxymethyl)glutathione dehydrogenase / alcohol dehydrogenase: 110023748, 110026025, 110036956.
  cis-3-Chloroallyl aldehyde <=> cis-3-Chloroacrylic acid. cis-3-Chloroallyl aldehyde + H2O <=> cis-3-Chloroacrylic acid + 2 H+ (R05238, EC 1.2.1.3). Catalysed by aldehyde dehydrogenase (NAD+): 110018174, 110030263, 110033053, 110033057, 110033634, 110038308.
  1-Hydroxymethylnaphthalene <=> 1-Naphthaldehyde. 1-Hydroxymethylnaphthalene + NAD+ <=> 1-Naphthaldehyde + NADH + H+ (R06917, EC 1.1.1.1). Catalysed by S-(hydroxymethyl)glutathione dehydrogenase / alcohol dehydrogenase: 110023748, 110026025, 110036956.
  (2-Naphthyl)methanol <=> 2-Naphthaldehyde. (2-Naphthyl)methanol + NAD+ <=> 2-Naphthaldehyde + NADH + H+ (R06927, EC 1.1.1.1). Catalysed by S-(hydroxymethyl)glutathione dehydrogenase / alcohol dehydrogenase: 110023748, 110026025, 110036956.
  2-Phenylacetamide <=> Phenylacetic acid. 2-Phenylacetamide + H2O <=> Phenylacetic acid + Ammonia (R02540, EC 3.5.1.4). Catalysed by amidase: 110022052, 110024931, 110025239, 110027130, 110029358, 110029359, 110029361, 110029367, 110032201, 110037660, 110038739.
  Benzamide <=> Benzoate. Benzamide + H2O <=> Benzoate + Ammonia (R05590, EC 3.5.1.4). Catalysed by amidase: 110022052, 110024931, 110025239, 110027130, 110029358, 110029359, 110029361, 110029367, 110032201, 110037660, 110038739.
  (R)-Lactate <=> Methylglyoxal. (R)-Lactate <=> Methylglyoxal + H2O (R09796, EC 4.2.1.130). Catalysed by D-lactate dehydratase: 110033908.

[Other genes on the map]
  110037285: probable isoprenylcysteine alpha-carbonyl methylesterase ICMEL1 isoform X1 [K15889; EC 3.1.1.-]

[Modules complete in this genome]
  Pentose phosphate pathway, non-oxidative phase, fructose-6P => ribose-5P (M00007)
  C4-dicarboxylic acid cycle, phosphoenolpyruvate carboxykinase type (M00170)
  C4-dicarboxylic acid cycle, NAD - malic enzyme type (M00171)
  C4-dicarboxylic acid cycle, NADP - malic enzyme type (M00172)
  Assimilatory nitrate reduction, nitrate => ammonia (M00531)
  CAM (Crassulacean acid metabolism), dark (M00168)
  Reductive pentose phosphate cycle (Calvin cycle) (M00165)
  CAM (Crassulacean acid metabolism), light (M00169)
